One subsystem of B_longum_NCC2705 (cumbof/muODE), a genome-scale metabolic model of an organism or community that the file does not name: 27 reactions and 6 genes.

reaction | equation | compartment | EC | gene rule | PMID
(S)-Malate:oxygen oxidoreductase | O2 + L-Malate → H2O2 + Oxaloacetate | cytosol | 1.1.5.4 | - | -
acetyl-CoA:oxaloacetate C-acetyltransferase (thioester-hydrolysing) | H2O + Acetyl-CoA + Oxaloacetate → H+ + CoA + Citrate | cytosol | 2.3.3.3, 2.3.3.16, 2.3.3.1 | NC_004307_2_1752 | -
citrate hydroxymutase | Citrate ⇌ Isocitrate | cytosol | 4.2.1.3 | NC_004307_2_240 | -
Isocitrate:NADP+ oxidoreductase (decarboxylating) | NADP + Isocitrate → CO2 + NADPH + 2-Oxoglutarate | cytosol | 1.1.1.42 | NC_004307_2_358 | -
Isocitrate:NADP+ oxidoreductase (decarboxylating) | NADP + Isocitrate ⇌ H+ + NADPH + Oxalosuccinate | cytosol | 1.1.1.42 | NC_004307_2_358 | -
oxalosuccinate carboxy-lyase (2-oxoglutarate-forming) | H+ + Oxalosuccinate → CO2 + 2-Oxoglutarate | cytosol | 1.1.1.42 | NC_004307_2_358 | -
Isocitrate:NADP+ oxidoreductase | NADP + D-threo-Isocitric acid ⇌ H+ + NADPH + Oxalosuccinate | cytosol | 1.1.1.42 | NC_004307_2_358 | -
Isocitrate:NADP+ oxidoreductase | NADP + D-erythro-Isocitric acid ⇌ H+ + NADPH + Oxalosuccinate | cytosol | 1.1.1.42 | NC_004307_2_358 | -
isocitrate hydro-lyase (cis-aconitate-forming) | Isocitrate ⇌ H2O + cis-Aconitate | cytosol | 4.2.1.3 | NC_004307_2_240 | -
citrate hydro-lyase (cis-aconitate-forming) | Citrate ⇌ H2O + cis-Aconitate | cytosol | 4.2.1.3 | NC_004307_2_240 | -
isocitrate hydro-lyase (cis-aconitate-forming) | D-threo-Isocitric acid ⇌ H2O + cis-Aconitate | cytosol | 4.2.1.3 | NC_004307_2_240 | -
isocitrate hydro-lyase (cis-aconitate-forming) | D-erythro-Isocitric acid ⇌ H2O + cis-Aconitate | cytosol | 4.2.1.3 | NC_004307_2_240 | -
citrate hydroxymutase | Citrate ⇌ D-threo-Isocitric acid | cytosol | 4.2.1.3 | NC_004307_2_240 | -
Isocitrate:NADP+ oxidoreductase (decarboxylating) | NADP + D-threo-Isocitric acid → CO2 + NADPH + 2-Oxoglutarate | cytosol | 1.1.1.42 | NC_004307_2_358 | -
citrate hydroxymutase | Citrate ⇌ D-erythro-Isocitric acid | cytosol | 4.2.1.3 | NC_004307_2_240 | -
Isocitrate:NADP+ oxidoreductase (decarboxylating) | NADP + D-erythro-Isocitric acid → CO2 + NADPH + 2-Oxoglutarate | cytosol | 1.1.1.42 | NC_004307_2_358 | -
(S)-malate hydro-lyase (fumarate-forming) | L-Malate ⇌ H2O + Fumarate | cytosol | 4.2.1.2 | NC_004307_2_1061 | -
fumarate reductase | Fumarate + Menaquinol 8 → Succinate + Menaquinone 8 | cytosol | 1.3.5.1 | NC_004307_2_220 or NC_004307_2_630 | -
fumarate reductase complex (i.e. FRD, involved in anaerobic respiration, repressed in aerobic respiration) | Succinate + Ubiquinone-8 → Fumarate + Ubiquinol-8 | cytosol | 1.3.5.1 | NC_004307_2_220 or NC_004307_2_630 | -
fumarate reductase | Fumarate + 2-Demethylmenaquinol 8 → Succinate + 2-Demethylmenaquinone 8 | cytosol | 1.3.5.1 | NC_004307_2_220 or NC_004307_2_630 | -
Succinic dehydrogenase | Succinate + Ubiquinone-6 → Fumarate + Ubiquinol-6 | cytosol | 1.3.5.1 | NC_004307_2_220 or NC_004307_2_630 | -
fumarate reductase | Fumarate + Menaquinol6 → Succinate + Menaquinone6 | cytosol | 1.3.5.1 | NC_004307_2_220 or NC_004307_2_630 | -
succinate dehydrogenase (menaquinol 7:0 proton) | Fumarate [cytosol] + mql7 [extracellular space] ⇌ Succinate [cytosol] + Menaquinone 7 [extracellular space] | several | 1.3.5.1 | NC_004307_2_220 or NC_004307_2_630 | -
MDH4 | L-Malate + Menaquinone6 → Oxaloacetate + Menaquinol6 | cytosol | 1.1.5.4 | - | -
succinate dehydrogenase (methylmenaquinol 7: 0proton) | Fumarate [cytosol] + methymenaquinol 7 [extracellular space] → Succinate [cytosol] + methylmenaquinone 7 [extracellular space] | several | 1.3.5.1 | NC_004307_2_220 or NC_004307_2_630 | -
Malate dehydrogenase (menaquinone 8 as acceptor) | L-Malate + Menaquinone 8 → Oxaloacetate + Menaquinol 8 | cytosol | 1.1.5.4 | - | -
FAD-dependent malate dehydrogenase | L-Malate + Ubiquinone-8 → Oxaloacetate + Ubiquinol-8 | cytosol | 1.1.5.4 | - | -

Genes: NC_004307_2_358, NC_004307_2_1752, NC_004307_2_1061, NC_004307_2_240, NC_004307_2_220, NC_004307_2_630

Subsystem: TCA cycle VI (Helicobacter)